One subsystem of AGORA2 Streptococcus agalactiae BSU253, a genome-scale metabolic model of Streptococcus agalactiae BSU253, version 2.01: 8 reactions and 9 genes.

reaction | equation | compartment | EC | gene rule | PMID
2-dehydro-3-deoxy-6-phosphogalactonate aldolase | 2-Dehydro-3-deoxy-D-galactonate 6-phosphate ⇌ Glyceraldehyde 3-phosphate + Pyruvate | cytosol | 4.1.2.21 | folB or SAG0098_RS112530 | -
Tagatose-bisphosphate aldolase | D-Tagatose 1,6-biphosphate ⇌ Dihydroxyacetone phosphate + Glyceraldehyde 3-phosphate | cytosol | 4.1.2.40 | SAG0098_RS115705 | -
galactose-6-phosphate isomerase | 6-Phospho-D-galactose ⇌ D-Tagatose 6-phosphate | cytosol | 5.3.1.26 | SAG0098_RS115690 or SAG0098_RS115695 | -
Galactokinase | ATP + D-Galactose → ADP + D-galactopyranose 1-phosphate + H+ | cytosol | 2.7.1.6 | - | -
Galactose-1-Phosphate Uridylyltransferase | D-galactopyranose 1-phosphate + H+ + UTP ⇌ Diphosphate + UDP-D-galactose(2-) | cytosol | 2.7.7.10, 2.7.7.64 | SAG0098_RS111775 | -
UDPglucose 4-Epimerase | UDPglucose ⇌ UDP-D-galactose(2-) | cytosol | 5.1.3.2 | SAG0098_RS115730 | -
UDPglucose-Hexose-1-Phosphate Uridylyltransferase | D-galactopyranose 1-phosphate + UDPglucose ⇌ D-Glucose 1-phosphate + UDP-D-galactose(2-) | cytosol | 2.7.7.12 | - | -
UTP-Glucose-1-Phosphate Uridylyltransferase | D-Glucose 1-phosphate + H+ + UTP ⇌ Diphosphate + UDPglucose | cytosol | 2.7.7.9 | galU or SAG0098_RS118185 | -

Genes: folB, SAG0098_RS112530, SAG0098_RS115690, SAG0098_RS115695, SAG0098_RS111775, galU, SAG0098_RS118185, SAG0098_RS115705, SAG0098_RS115730

Subsystem: Galactose metabolism